# Sulfur relay system - Dehalococcoides mccartyi CG4
KEGG pathway dmy04122
Organism: Dehalococcoides mccartyi CG4 (Prokaryotes > Bacteria > Chloroflexota > Dehalococcoides)
Genes are placed on KEGG's reference pathway by orthology. The organism may not use every step.
Class: Genetic Information Processing > Folding, sorting and degradation

[Genes]
  X793_01155: cysteine desulfurase [K04487; EC 2.8.1.7]
  X793_03370: thiouridylase [K00566; EC 2.8.1.13]
